One subsystem of AGORA2 Escherichia coli O104 H4 str ON2010, a genome-scale metabolic model of Escherichia coli O104 H4 str ON2010, version 2.01: 21 reactions and 24 genes.

- N2-Acetyl-L-aminoadipyl-delta-phosphate + NADPH => N2-Acetyl-L-aminoadipate semialdehyde + NADP+ + phosphate in the cytosol. Lysine biosynthesis AAA pathway 2/AcetylCoA to Lysine, encoded by WP_001289162.1 or WP_000799956.1 or O77_RS0119490.
- H2O + Lysopine + NADP+ <=> H+ + L-lysine + NADPH + Pyruvate in the cytosol. N2-(D-1-carboxylethyl)-L-lysine:NADP+ oxidoreductase (L-lysine-forming), encoded by WP_001295331.1 or O77_RS0102465.
- L-lysine <=> (3S)-3,6-Diaminohexanoate in the cytosol. Lysine 2,3-aminomutase (EC 5.4.3.2), encoded by O77_RS0123455.
- H+ + L-lysine => 1,5-Diaminopentane + CO2 in the cytosol. lysine decarboxylase (EC 4.1.1.18), encoded by (WP_000978647.1 or WP_001295380.1) or O77_RS0123280 or O77_RS0101440.
- 1,5-Diaminopentane + 2-Oxoglutarate => L-glutamate + H2O + H+ + Piperideine in the cytosol. Cadaverine aminotranferase, no gene assigned.
- 5-Aminopentanoate + 2-Oxoglutarate <=> L-glutamate + 5-Oxopentanoate in the cytosol. 5-aminopentanoate:2-oxoglutarate aminotransferase (EC 2.6.1.48), no gene assigned.
- 2-Oxoglutarate + N-Succinyl-LL-2,6-diaminoheptanedioate <=> L-glutamate + N-Succinyl-2-L-amino-6-oxoheptanedioate in the cytosol. succinyldiaminopimelate transaminase (EC 2.6.1.17), encoded by 1136217.3.3754_8.peg.
- H2O + NAD+ + 5-Oxopentanoate <=> Glutarate + 2 H+ + NADH in the cytosol. glutarate-semialdehyde:NAD+ oxidoreductase (EC 1.2.1.20), no gene assigned.
- ATP + CoA + Glutarate => ADP + glutaryl-CoA(5-) + phosphate in the cytosol. glutaryl-CoA synthetase (EC 6.2.1.6), no gene assigned.
- 2 H2O + NAD+ + Piperideine => 5-Aminopentanoate + H+ + NADH in the cytosol. Piperideine dehydrogenase (EC 1.5.1), no gene assigned.
- L-lysine <=> D-lysine in the cytosol. Lysine racemase, encoded by O77_RS0113235 or O77_RS0121800.
- D-lysine <=> 2,5-Diaminohexanoate in the cytosol. D-2,6-Diaminohexanoic acid 5,6-aminomutase, encoded by WP_000045290.1.
- L-Aspartate 4-semialdehyde + Pyruvate <=> 4-hydroxy-tetrahydrodipicolinate + H2O + H+ in the cytosol. 4-hydroxy-tetrahydrodipicolinate synthase, encoded by 1136217.3.2757.peg.
- 4-hydroxy-tetrahydrodipicolinate + H+ + NADH <=> H2O + NAD+ + 2,3,4,5-Tetrahydrodipicolinate in the cytosol. 4-hydroxy-tetrahydrodipicolinate reductase, encoded by 1136217.3.28.peg.
- H2O + Succinyl-CoA + 2,3,4,5-Tetrahydrodipicolinate => CoA + N-Succinyl-2-L-amino-6-oxoheptanedioate in the cytosol. tetrahydrodipicolinate succinylase (EC 2.3.1.117), encoded by 1136217.3.170.peg.
- H2O + N6-Acetyl-LL-2,6-diaminoheptanedioate <=> LL-2,6-Diaminoheptanedioate + Acetate in the cytosol. N-acetyl-L,L-diaminopimelate deacetylase (EC 3.5.1.47), encoded by 1136217.3.4269_17.peg.
- LL-2,6-Diaminoheptanedioate <=> meso-2,6-Diaminoheptanedioate in the cytosol. diaminopimelate epimerase (EC 5.1.1.7), encoded by O77_RS0121615 or WP_001160654.1.
- meso-2,6-Diaminoheptanedioate + H+ => CO2 + L-lysine in the cytosol. diaminopimelate decarboxylase (EC 4.1.1.20), encoded by 1136217.3.2404_21.peg or 1136217.3.4284_22.peg.
- S-Adenosyl-L-methionine + Peptidyl-L-lysine => Protein N6-Methyl-L-Lysine + S-Adenosyl-L-homocysteine in the cytosol. HMR 6975 (EC 2.1.1.43), encoded by O77_RS0112710.
- Protein N6-Methyl-L-Lysine + S-Adenosyl-L-methionine => Protein N6,N6-dimethyl-L-lysine + S-Adenosyl-L-homocysteine in the cytosol. S-Adenosyl-L-Methionine:Cytochrome-C-L-Lysine N6-Methyltransferase (EC 2.1.1.43), encoded by O77_RS0112710.
- H2O + N-Succinyl-LL-2,6-diaminoheptanedioate => LL-2,6-Diaminoheptanedioate + Succinate in the cytosol. succinyl-diaminopimelate desuccinylase (EC 3.5.1.18), encoded by 1136217.3.2749.peg.

Genes: 1136217.3.28.peg, 1136217.3.2757.peg, WP_001289162.1, WP_000799956.1, O77_RS0119490, WP_001295331.1, O77_RS0102465, WP_000045290.1, 1136217.3.4269_17.peg, 1136217.3.2404_21.peg, 1136217.3.4284_22.peg, O77_RS0121615, WP_001160654.1, O77_RS0112710, O77_RS0123455, WP_000978647.1, WP_001295380.1, O77_RS0123280, O77_RS0101440, O77_RS0113235, O77_RS0121800, 1136217.3.2749.peg, 1136217.3.3754_8.peg, 1136217.3.170.peg

Subsystem: Lysine metabolism